L-arginine biosynthesis IV (archaebacteria) in an organism or community that the file does not name
Subsystem of bin1 (pavan-kumar-s/community_modelling), a genome-scale metabolic model of an organism or community that the file does not name. It holds 9 reactions and 13 genes.

- H2O + L-Glutamine => NH3 + L-Glutamate in the cytosol. L-Glutamine amidohydrolase (EC 6.3.5.5, 2.7.2.9), encoded by NODE_1_317773_317186 and (NODE_1_1198876_1197953 or NODE_3_456940_455279) and NODE_5_188441_191656 and NODE_5_187275_188420.
- 2-Oxoglutarate + N-Acetylornithine <=> L-Glutamate + 2-Acetamido-5-oxopentanoate in the cytosol. N2-Acetyl-L-ornithine:2-oxoglutarate aminotransferase (EC 2.6.1.11, 2.6.1.69), encoded by NODE_1_615529_616725 or NODE_1_843511_844701 or NODE_8_280679_281875.
- Phosphate + NADP + 2-Acetamido-5-oxopentanoate <=> H+ + NADPH + n-acetylglutamyl-phosphate in the cytosol. N-acetyl-L-glutamate-5-semialdehyde:NADP+ 5-oxidoreductase (phosphrylating) (EC 1.2.1.38), encoded by NODE_35_11266_10265.
- ATP + N-Acetyl-L-glutamate <=> ADP + n-acetylglutamyl-phosphate in the cytosol. ATP:N-acetyl-L-glutamate 5-phosphotransferase (EC 2.7.2.8), encoded by NODE_35_10240_9479.
- H2O + 2 ATP + L-Glutamine + H2CO3 => Phosphate + 2 H+ + 2 ADP + L-Glutamate + Carbamoylphosphate in the cytosol. hydrogen-carbonate:L-glutamine amido-ligase (ADP-forming, carbamate-phosphorylating) (EC 6.3.5.5, 2.7.2.9), encoded by NODE_5_188441_191656 and NODE_5_187275_188420.
- Carbamoylphosphate + Ornithine <=> Phosphate + H+ + Citrulline in the cytosol. Carbamoyl-phosphate:L-ornithine carbamoyltransferase (EC 2.1.3.3), encoded by NODE_7_258380_257379.
- ATP + Citrulline + L-Aspartate => PPi + 2 H+ + AMP + L-Argininosuccinate in the cytosol. L-Citrulline:L-aspartate ligase (AMP-forming) (EC 6.3.4.5), encoded by NODE_2_700911_702242.
- L-Argininosuccinate <=> Fumarate + L-Arginine in the cytosol. 2-(Nomega-L-arginino)succinate arginine-lyase (fumarate-forming) (EC 4.3.2.1), encoded by NODE_35_9374_8007.
- NH3 + 2 ATP + H2CO3 => Phosphate + 2 H+ + 2 ADP + Carbamoylphosphate in the cytosol. rxn07456 (EC 6.3.5.5, 2.7.2.9), encoded by NODE_5_188441_191656 and NODE_5_187275_188420.

Genes: NODE_1_317773_317186, NODE_1_1198876_1197953, NODE_3_456940_455279, NODE_5_188441_191656, NODE_5_187275_188420, NODE_35_9374_8007, NODE_7_258380_257379, NODE_2_700911_702242, NODE_1_615529_616725, NODE_1_843511_844701, NODE_8_280679_281875, NODE_35_10240_9479, NODE_35_11266_10265